AGORA2 Bacteroides vulgatus mpk: Valine, leucine, and isoleucine metabolism
Organism: Bacteroides vulgatus mpk
23 reactions and 13 genes.

1. (R)-2,3-Dihydroxy-3-methylpentanoate:NADP+ oxidoreductase, EC 1.1.1.86
   (R)-2,3-Dihydroxy-3-methylpentanoate + NADP+ <=> (R)-3-Hydroxy-3-methyl-2-oxopentanoate + H+ + NADPH  (cytosol)
   Genes: Bacteroides_vulgatus_mpk__.RAST.CDS.2614

2. (S)-2-Aceto-2-hydroxybutanoate isomerase, EC 1.1.1.86, 5.4.99.3
   (S)-2-Aceto-2-hydroxybutanoate <=> (R)-3-Hydroxy-3-methyl-2-oxopentanoate  (cytosol)
   Genes: Bacteroides_vulgatus_mpk__.RAST.CDS.2614

3. dihydroxy-acid dehydratase (2,3-dihydroxy-3-methylbutanoate), EC 4.2.1.9
   (R)-2,3-Dihydroxy-3-methylbutanoate => 3-methyl-2-oxobutanoate + H2O  (cytosol)
   Genes: Bacteroides_vulgatus_mpk__.RAST.CDS.2610

4. 3-methyl-2-oxobutanoate synthase, EC 2.3.3.13, 4.1.3.12
   3-Carboxy-3-hydroxy-4-methylpentanoate + CoA + H+ <=> 3-methyl-2-oxobutanoate + Acetyl-CoA + H2O  (cytosol)
   Genes: Bacteroides_vulgatus_mpk__.RAST.CDS.1476

5. Valine Transaminase, EC 2.6.1.42, 2.6.1.6
   2-Oxoglutarate + L-valine <=> 3-methyl-2-oxobutanoate + L-glutamate  (cytosol)
   Genes: Bacteroides_vulgatus_mpk__.RAST.CDS.4772

6. Isoleucine Transaminase, EC 2.6.1.42
   2-Oxoglutarate + L-isoleucine <=> 3-methyl-2-oxopentanoate + L-glutamate  (cytosol)
   Genes: Bacteroides_vulgatus_mpk__.RAST.CDS.4772

7. 2-oxoisovalerate dehydrogenase (acylating; 3-methyl-2-oxopentanoate), EC 1.2.1.25
   3-methyl-2-oxopentanoate + CoA + NAD+ => 2-methylbutanoyl-CoA(4-) + CO2 + NADH  (cytosol)

8. Leucine Transaminase, EC 2.6.1.42, 2.6.1.6, 2.6.1.67
   2-Oxoglutarate + L-leucine <=> 4-methyl-2-oxopentanoate + L-glutamate  (cytosol)
   Genes: Bacteroides_vulgatus_mpk__.RAST.CDS.4772

9. 2-oxoisovalerate dehydrogenase (acylating; 4-methyl-2-oxopentaoate), EC 1.2.1.25
   4-methyl-2-oxopentanoate + CoA + NAD+ <=> CO2 + Isovaleryl-CoA + NADH  (cytosol)

10. Dihydroxy-acid dehydratase (2,3-dihydroxy-3-methylpentanoate), EC 4.2.1.9
   (R)-2,3-Dihydroxy-3-methylpentanoate => 3-methyl-2-oxopentanoate + H2O  (cytosol)
   Genes: Bacteroides_vulgatus_mpk__.RAST.CDS.2610

11. 3-isopropylmalate dehydrogenase (EC 1.1.1.85)
   3-Carboxy-2-hydroxy-4-methylpentanoate + NAD+ <=> 3-Carboxy-4-methyl-2-oxopentanoate + H+ + NADH  (cytosol)
   Genes: Bacteroides_vulgatus_mpk__.RAST.CDS.1482 or Bacteroides_vulgatus_mpk__.RAST.CDS.1481

12. 2-Oxo-4-methyl-3-carboxypentanoate decarboxylation, EC 1.1.1.85
   3-Carboxy-4-methyl-2-oxopentanoate + H+ => 4-methyl-2-oxopentanoate + CO2  (cytosol)

13. 3-isopropylmalate dehydratase, EC 4.2.1.33
   3-Carboxy-2-hydroxy-4-methylpentanoate <=> 2-Isopropylmaleate + H2O  (cytosol)
   Genes: (Bacteroides_vulgatus_mpk__.RAST.CDS.1478 or Bacteroides_vulgatus_mpk__.RAST.CDS.1479) or Bacteroides_vulgatus_mpk__.RAST.CDS.1477 or ((Bacteroides_vulgatus_mpk__.RAST.CDS.1478 or Bacteroides_vulgatus_mpk__.RAST.CDS.1479) and Bacteroides_vulgatus_mpk__.RAST.CDS.1477)

14. 2-isopropylmalate hydratase, EC 4.2.1.33
   2-Isopropylmaleate + H2O <=> 3-Carboxy-3-hydroxy-4-methylpentanoate  (cytosol)
   Genes: (Bacteroides_vulgatus_mpk__.RAST.CDS.1479 or Bacteroides_vulgatus_mpk__.RAST.CDS.1478) or Bacteroides_vulgatus_mpk__.RAST.CDS.1477 or ((Bacteroides_vulgatus_mpk__.RAST.CDS.1479 or Bacteroides_vulgatus_mpk__.RAST.CDS.1478) and Bacteroides_vulgatus_mpk__.RAST.CDS.1477)

15. ketol-acid reductoisomerase (2,3-dihydroxy-3-methylbutanoate), EC 1.1.1.86
   (R)-2,3-Dihydroxy-3-methylbutanoate + NADP+ <=> (S)-2-Acetolactate + H+ + NADPH  (cytosol)
   Genes: Bacteroides_vulgatus_mpk__.RAST.CDS.2614

16. 2-Acetolactate pyruvate-lyase (carboxylating), EC 2.2.1.6
   (S)-2-Acetolactate + Thiamine diphosphate <=> Hydroxy ethyl Thiamin diphosphate + Pyruvate  (cytosol)
   Genes: Bacteroides_vulgatus_mpk__.RAST.CDS.2611 and Bacteroides_vulgatus_mpk__.RAST.CDS.2612

17. (S)-2-Aceto-2-hydroxybutanoate pyruvate-lyase (carboxylating), EC 2.2.1.6
   2-Oxobutanoate + Hydroxy ethyl Thiamin diphosphate <=> (S)-2-Aceto-2-hydroxybutanoate + Thiamine diphosphate  (cytosol)
   Genes: Bacteroides_vulgatus_mpk__.RAST.CDS.2611 and Bacteroides_vulgatus_mpk__.RAST.CDS.2612

18. pyruvatethiamin diphosphate acetaldehydetransferase, EC 2.2.1.6
   H+ + Pyruvate + Thiamine diphosphate => CO2 + Hydroxy ethyl Thiamin diphosphate  (cytosol)
   Genes: Bacteroides_vulgatus_mpk__.RAST.CDS.2611 and Bacteroides_vulgatus_mpk__.RAST.CDS.2612

19. (S)-2-Acetolactate isomerase, EC 5.4.99.3, 1.1.1.86
   (S)-2-Acetolactate <=> 2-Oxo-3-hydroxyisovalerate  (cytosol)
   Genes: Bacteroides_vulgatus_mpk__.RAST.CDS.2614

20. ketol-acid reductoisomerase (2,3-dihydroxy-3-methylbutanoate), EC 1.1.1.86
   (R)-2,3-Dihydroxy-3-methylbutanoate + NADP+ <=> 2-Oxo-3-hydroxyisovalerate + H+ + NADPH  (cytosol)
   Genes: Bacteroides_vulgatus_mpk__.RAST.CDS.2614

21. Leucine oxidation by gut bacteria
   2 H2O + 3 L-leucine => CO2 + 2 Isocaproate + Isovalerate, 3-Methylbutanoate + 3 Ammonium  (cytosol)

22. Methylmalonyl Coenzyme A Decarboxylase, EC 4.1.1.9
   H+ + (S)-methylmalonyl-CoA(5-) => CO2 + Propanoyl-CoA  (cytosol)
   Genes: Bacteroides_vulgatus_mpk__.RAST.CDS.2551 or Bacteroides_vulgatus_mpk__.RAST.CDS.2555

23. Valine oxidation by gut bacteria
   4 H2O + 5 L-valine => CO2 + H+ + 6 Isobutyrate, 2-Methylpropanoate + 5 Ammonium  (cytosol)